A KEGG organism pathway
Organism: Acidithiobacillus ferrooxidans ATCC 23270 (Prokaryotes > Bacteria > other Pseudomonadota > Acidithiobacillus) (part 1 of 6)
The steps and any description are KEGG's general ones. This genome's genes are matched to them by orthology.

## Reaction sequence 1
Step 1: Acetyl-[acyl-carrier protein] + Malonyl-[acyl-carrier protein] <=> Acetoacetyl-[acp]. Acetyl-[acyl-carrier protein] + Malonyl-[acyl-carrier protein] <=> Acetoacetyl-[acp] + CO2 + Acyl-carrier protein (R04355, EC 2.3.1.179, 2.3.1.41). Catalysed by 3-oxoacyl-[acyl-carrier-protein] synthase I: AFE_0796; 3-oxoacyl-[acyl-carrier-protein] synthase II: fabF (AFE_1910).
Step 2: Acetoacetyl-[acp] <=> (3R)-3-Hydroxybutanoyl-[acyl-carrier protein]. (3R)-3-Hydroxybutanoyl-[acyl-carrier protein] + NADP+ <=> Acetoacetyl-[acp] + NADPH + H+ (R04533, EC 1.1.1.100). Catalysed by 3-oxoacyl-[acyl-carrier protein] reductase: AFE_0793, fabG (AFE_1908).
Step 3: (3R)-3-Hydroxybutanoyl-[acyl-carrier protein] <=> But-2-enoyl-[acyl-carrier protein]. (3R)-3-Hydroxybutanoyl-[acyl-carrier protein] <=> But-2-enoyl-[acyl-carrier protein] + H2O (R04428, EC 4.2.1.59). Catalysed by 3-hydroxyacyl-[acyl-carrier-protein] dehydratase: fabZ (AFE_1455).
Step 4: But-2-enoyl-[acyl-carrier protein] <=> Butyryl-[acp]. Butyryl-[acp] + NAD+ <=> But-2-enoyl-[acyl-carrier protein] + NADH + H+ (R04429, EC 1.3.1.9). Catalysed by enoyl-[acyl-carrier protein] reductase I: fabI (AFE_0420). Alternatively: Butyryl-[acp] + NADP+ <=> But-2-enoyl-[acyl-carrier protein] + NADPH + H+ (R04430, EC 1.3.1.10). Catalysed by enoyl-[acyl-carrier protein] reductase I: fabI.
Step 5: Butyryl-[acp] + Malonyl-[acyl-carrier protein] <=> 3-Oxohexanoyl-[acp]. Butyryl-[acp] + Malonyl-[acyl-carrier protein] <=> 3-Oxohexanoyl-[acp] + CO2 + Acyl-carrier protein (R04952, EC 2.3.1.179, 2.3.1.41). Catalysed by 3-oxoacyl-[acyl-carrier-protein] synthase I: AFE_0796; 3-oxoacyl-[acyl-carrier-protein] synthase II: fabF.
Step 6: 3-Oxohexanoyl-[acp] <=> (3R)-3-Hydroxyhexanoyl-[acyl-carrier protein]. (3R)-3-Hydroxyhexanoyl-[acyl-carrier protein] + NADP+ <=> 3-Oxohexanoyl-[acp] + NADPH + H+ (R04953, EC 1.1.1.100). Catalysed by 3-oxoacyl-[acyl-carrier protein] reductase: AFE_0793, fabG.
Step 7: (3R)-3-Hydroxyhexanoyl-[acyl-carrier protein] <=> trans-Hex-2-enoyl-[acp]. (3R)-3-Hydroxyhexanoyl-[acyl-carrier protein] <=> trans-Hex-2-enoyl-[acp] + H2O (R04954, EC 4.2.1.59). Catalysed by 3-hydroxyacyl-[acyl-carrier-protein] dehydratase: fabZ.
Step 8: trans-Hex-2-enoyl-[acp] <=> Hexanoyl-[acp]. Hexanoyl-[acp] + NAD+ <=> trans-Hex-2-enoyl-[acp] + NADH + H+ (R04955, EC 1.3.1.9). Catalysed by enoyl-[acyl-carrier protein] reductase I: fabI. Alternatively: Hexanoyl-[acp] + NADP+ <=> trans-Hex-2-enoyl-[acp] + NADPH + H+ (R04956, EC 1.3.1.10). Catalysed by enoyl-[acyl-carrier protein] reductase I: fabI.
Step 9: Hexanoyl-[acp] + Malonyl-[acyl-carrier protein] <=> 3-Oxooctanoyl-[acp]. Hexanoyl-[acp] + Malonyl-[acyl-carrier protein] <=> 3-Oxooctanoyl-[acp] + CO2 + Acyl-carrier protein (R04957, EC 2.3.1.179, 2.3.1.41). Catalysed by 3-oxoacyl-[acyl-carrier-protein] synthase I: AFE_0796; 3-oxoacyl-[acyl-carrier-protein] synthase II: fabF.
Step 10: 3-Oxooctanoyl-[acp] <=> (3R)-3-Hydroxyoctanoyl-[acyl-carrier protein]. (3R)-3-Hydroxyoctanoyl-[acyl-carrier protein] + NADP+ <=> 3-Oxooctanoyl-[acp] + NADPH + H+ (R04536, EC 1.1.1.100). Catalysed by 3-oxoacyl-[acyl-carrier protein] reductase: AFE_0793, fabG.
Step 11: (3R)-3-Hydroxyoctanoyl-[acyl-carrier protein] <=> trans-Oct-2-enoyl-[acp]. (3R)-3-Hydroxyoctanoyl-[acyl-carrier protein] <=> trans-Oct-2-enoyl-[acp] + H2O (R04537, EC 4.2.1.59). Catalysed by 3-hydroxyacyl-[acyl-carrier-protein] dehydratase: fabZ.
Step 12: trans-Oct-2-enoyl-[acp] <=> Octanoyl-[acp]. Octanoyl-[acp] + NAD+ <=> trans-Oct-2-enoyl-[acp] + NADH + H+ (R04958, EC 1.3.1.9). Catalysed by enoyl-[acyl-carrier protein] reductase I: fabI. Alternatively: Octanoyl-[acp] + NADP+ <=> trans-Oct-2-enoyl-[acp] + NADPH + H+ (R04959, EC 1.3.1.10). Catalysed by enoyl-[acyl-carrier protein] reductase I: fabI.
Step 13: Octanoyl-[acp] + Malonyl-[acyl-carrier protein] <=> 3-Oxodecanoyl-[acp]. Octanoyl-[acp] + Malonyl-[acyl-carrier protein] <=> 3-Oxodecanoyl-[acp] + CO2 + Acyl-carrier protein (R04960, EC 2.3.1.179, 2.3.1.41). Catalysed by 3-oxoacyl-[acyl-carrier-protein] synthase I: AFE_0796; 3-oxoacyl-[acyl-carrier-protein] synthase II: fabF.
Step 14: 3-Oxodecanoyl-[acp] <=> (3R)-3-Hydroxydecanoyl-[acyl-carrier protein]. (3R)-3-Hydroxydecanoyl-[acyl-carrier protein] + NADP+ <=> 3-Oxodecanoyl-[acp] + NADPH (R04534, EC 1.1.1.100). Catalysed by 3-oxoacyl-[acyl-carrier protein] reductase: AFE_0793, fabG.
Step 15: (3R)-3-Hydroxydecanoyl-[acyl-carrier protein] <=> trans-Dec-2-enoyl-[acp]. (3R)-3-Hydroxydecanoyl-[acyl-carrier protein] <=> trans-Dec-2-enoyl-[acp] + H2O (R04535, EC 4.2.1.59). Catalysed by 3-hydroxyacyl-[acyl-carrier-protein] dehydratase: fabZ.
Step 16: trans-Dec-2-enoyl-[acp] <=> Decanoyl-[acp]. Decanoyl-[acp] + NAD+ <=> trans-Dec-2-enoyl-[acp] + NADH + H+ (R04961, EC 1.3.1.9). Catalysed by enoyl-[acyl-carrier protein] reductase I: fabI. Alternatively: Decanoyl-[acp] + NADP+ <=> trans-Dec-2-enoyl-[acp] + NADPH + H+ (R04962, EC 1.3.1.10). Catalysed by enoyl-[acyl-carrier protein] reductase I: fabI.
Step 17: Decanoyl-[acp] + Malonyl-[acyl-carrier protein] <=> 3-Oxododecanoyl-[acp]. Decanoyl-[acp] + Malonyl-[acyl-carrier protein] <=> 3-Oxododecanoyl-[acp] + CO2 + Acyl-carrier protein (R04963, EC 2.3.1.179, 2.3.1.41). Catalysed by 3-oxoacyl-[acyl-carrier-protein] synthase I: AFE_0796; 3-oxoacyl-[acyl-carrier-protein] synthase II: fabF.
Step 18: 3-Oxododecanoyl-[acp] <=> (3R)-3-Hydroxydodecanoyl-[acyl-carrier protein]. (3R)-3-Hydroxydodecanoyl-[acyl-carrier protein] + NADP+ <=> 3-Oxododecanoyl-[acp] + NADPH + H+ (R04964, EC 1.1.1.100). Catalysed by 3-oxoacyl-[acyl-carrier protein] reductase: AFE_0793, fabG.
Step 19: (3R)-3-Hydroxydodecanoyl-[acyl-carrier protein] <=> trans-Dodec-2-enoyl-[acp]. (3R)-3-Hydroxydodecanoyl-[acyl-carrier protein] <=> trans-Dodec-2-enoyl-[acp] + H2O (R04965, EC 4.2.1.59). Catalysed by 3-hydroxyacyl-[acyl-carrier-protein] dehydratase: fabZ.
Step 20: trans-Dodec-2-enoyl-[acp] <=> Dodecanoyl-[acyl-carrier protein]. Dodecanoyl-[acyl-carrier protein] + NAD+ <=> trans-Dodec-2-enoyl-[acp] + NADH + H+ (R04724, EC 1.3.1.9). Catalysed by enoyl-[acyl-carrier protein] reductase I: fabI. Alternatively: Dodecanoyl-[acyl-carrier protein] + NADP+ <=> trans-Dodec-2-enoyl-[acp] + NADPH + H+ (R04725, EC 1.3.1.10). Catalysed by enoyl-[acyl-carrier protein] reductase I: fabI.
Step 21: Dodecanoyl-[acyl-carrier protein] + Malonyl-[acyl-carrier protein] <=> 3-Oxotetradecanoyl-[acp]. Dodecanoyl-[acyl-carrier protein] + Malonyl-[acyl-carrier protein] <=> 3-Oxotetradecanoyl-[acp] + CO2 + Acyl-carrier protein (R04726, EC 2.3.1.179, 2.3.1.41). Catalysed by 3-oxoacyl-[acyl-carrier-protein] synthase I: AFE_0796; 3-oxoacyl-[acyl-carrier-protein] synthase II: fabF.
Step 22: 3-Oxotetradecanoyl-[acp] <=> (3R)-3-Hydroxytetradecanoyl-[acyl-carrier protein]. (3R)-3-Hydroxytetradecanoyl-[acyl-carrier protein] + NADP+ <=> 3-Oxotetradecanoyl-[acp] + NADPH + H+ (R04566, EC 1.1.1.100). Catalysed by 3-oxoacyl-[acyl-carrier protein] reductase: AFE_0793, fabG.
Step 23: (3R)-3-Hydroxytetradecanoyl-[acyl-carrier protein] <=> trans-Tetradec-2-enoyl-[acp]. (3R)-3-Hydroxytetradecanoyl-[acyl-carrier protein] <=> trans-Tetradec-2-enoyl-[acp] + H2O (R04568, EC 4.2.1.59). Catalysed by 3-hydroxyacyl-[acyl-carrier-protein] dehydratase: fabZ.
Step 24: trans-Tetradec-2-enoyl-[acp] <=> Tetradecanoyl-[acp]. Tetradecanoyl-[acp] + NAD+ <=> trans-Tetradec-2-enoyl-[acp] + NADH + H+ (R04966, EC 1.3.1.9). Catalysed by enoyl-[acyl-carrier protein] reductase I: fabI. Alternatively: Tetradecanoyl-[acp] + NADP+ <=> trans-Tetradec-2-enoyl-[acp] + NADPH + H+ (R04967, EC 1.3.1.10). Catalysed by enoyl-[acyl-carrier protein] reductase I: fabI.
Step 25: Tetradecanoyl-[acp] + Malonyl-[acyl-carrier protein] <=> 3-Oxohexadecanoyl-[acp]. Tetradecanoyl-[acp] + Malonyl-[acyl-carrier protein] <=> 3-Oxohexadecanoyl-[acp] + CO2 + Acyl-carrier protein (R04968, EC 2.3.1.179, 2.3.1.41). Catalysed by 3-oxoacyl-[acyl-carrier-protein] synthase I: AFE_0796; 3-oxoacyl-[acyl-carrier-protein] synthase II: fabF.
Step 26: 3-Oxohexadecanoyl-[acp] <=> (3R)-3-Hydroxypalmitoyl-[acyl-carrier protein]. (3R)-3-Hydroxypalmitoyl-[acyl-carrier protein] + NADP+ <=> 3-Oxohexadecanoyl-[acp] + NADPH + H+ (R04543, EC 1.1.1.100). Catalysed by 3-oxoacyl-[acyl-carrier protein] reductase: AFE_0793, fabG.
Step 27: (3R)-3-Hydroxypalmitoyl-[acyl-carrier protein] <=> trans-Hexadec-2-enoyl-[acp]. (3R)-3-Hydroxypalmitoyl-[acyl-carrier protein] <=> trans-Hexadec-2-enoyl-[acp] + H2O (R04544, EC 4.2.1.59). Catalysed by 3-hydroxyacyl-[acyl-carrier-protein] dehydratase: fabZ.
Step 28: trans-Hexadec-2-enoyl-[acp] <=> Hexadecanoyl-[acp]. Hexadecanoyl-[acp] + NAD+ <=> trans-Hexadec-2-enoyl-[acp] + NADH + H+ (R04969, EC 1.3.1.9). Catalysed by enoyl-[acyl-carrier protein] reductase I: fabI. Alternatively: Hexadecanoyl-[acp] + NADP+ <=> trans-Hexadec-2-enoyl-[acp] + NADPH + H+ (R04970, EC 1.3.1.10). Catalysed by enoyl-[acyl-carrier protein] reductase I: fabI.

## Reaction sequence 2 (genes listed for only part of it)
Step 1: CO2 + D-Ribulose 1,5-bisphosphate <=> 3-Phospho-D-glycerate. D-Ribulose 1,5-bisphosphate + CO2 + H2O <=> 2 3-Phospho-D-glycerate (R00024, EC 4.1.1.39). Catalysed by ribulose-bisphosphate carboxylase large chain: cbbL-2 (AFE_1691), cbbL2 (AFE_2155), cbbL-1 (AFE_3051); ribulose-bisphosphate carboxylase small chain: cbbS-2 (AFE_1690), cbbS-1 (AFE_3052).
Step 2: 3-Phospho-D-glycerate <=> 3-Phospho-D-glyceroyl phosphate. ATP + 3-Phospho-D-glycerate <=> ADP + 3-Phospho-D-glyceroyl phosphate (R01512, EC 2.7.2.3). Catalysed by phosphoglycerate kinase: pgk (AFE_3250).
Step 3: 3-Phospho-D-glyceroyl phosphate <=> D-Glyceraldehyde 3-phosphate. D-Glyceraldehyde 3-phosphate + Orthophosphate + NAD+ <=> 3-Phospho-D-glyceroyl phosphate + NADH + H+ (R01061, EC 1.2.1.12). Catalysed by glyceraldehyde 3-phosphate dehydrogenase (phosphorylating): gap (AFE_3251).
Step 4: D-Glyceraldehyde 3-phosphate <=> Glycerone phosphate (R01015, EC 5.3.1.1). Catalysed by triosephosphate isomerase (TIM): tpiA (AFE_2633).
Step 5: D-Glyceraldehyde 3-phosphate + Glycerone phosphate <=> D-Fructose 1,6-bisphosphate. D-Fructose 1,6-bisphosphate <=> Glycerone phosphate + D-Glyceraldehyde 3-phosphate (R01068, EC 4.1.2.13). Catalysed by fructose-bisphosphate aldolase, class II: AFE_1676, fba (AFE_3248); fructose-bisphosphate aldolase / 6-deoxy-5-ketofructose 1-phosphate synthase: AFE_1802.
Step 6: D-Fructose 1,6-bisphosphate <=> D-Fructose 6-phosphate. D-Fructose 1,6-bisphosphate + H2O <=> D-Fructose 6-phosphate + Orthophosphate (R00762, EC 3.1.3.11). Catalysed by fructose-1,6-bisphosphatase II: glpX (AFE_3253); fructose-1,6-bisphosphatase I: fbp (AFE_0189).
Step 7: D-Fructose 6-phosphate + D-Glyceraldehyde 3-phosphate <=> D-Erythrose 4-phosphate + D-Xylulose 5-phosphate (R01067, EC 2.2.1.1). Catalysed by transketolase: tkt-1 (AFE_1843), tkt-2 (AFE_3252).
Step 8: D-Erythrose 4-phosphate + Glycerone phosphate <=> Sedoheptulose 1,7-bisphosphate. Sedoheptulose 1,7-bisphosphate <=> Glycerone phosphate + D-Erythrose 4-phosphate (R01829, EC 4.1.2.13). Catalysed by fructose-bisphosphate aldolase, class II: AFE_1676, fba.
Step 9: From the product of step 7: D-Erythrose 4-phosphate + D-Fructose 6-phosphate <=> Sedoheptulose 7-phosphate + D-Glyceraldehyde 3-phosphate. Sedoheptulose 7-phosphate + D-Glyceraldehyde 3-phosphate <=> D-Erythrose 4-phosphate + D-Fructose 6-phosphate (R08575, EC 2.2.1.2). Catalysed by transaldolase: tal (AFE_0419).
Step 10: From the product of step 8: Sedoheptulose 1,7-bisphosphate <=> Sedoheptulose 7-phosphate. Reaction R01845. No gene is listed for this step.
Step 11: Sedoheptulose 7-phosphate + D-Glyceraldehyde 3-phosphate <=> D-Ribose 5-phosphate + D-Xylulose 5-phosphate (R01641, EC 2.2.1.1). Catalysed by transketolase: tkt-1, tkt-2.
Step 12: D-Ribose 5-phosphate <=> D-Ribulose 5-phosphate (R01056, EC 5.3.1.6). Catalysed by ribose 5-phosphate isomerase A: rpiA (AFE_0629).
Step 13: From the product of step 11: D-Xylulose 5-phosphate <=> D-Ribulose 5-phosphate. D-Ribulose 5-phosphate <=> D-Xylulose 5-phosphate (R01529, EC 5.1.3.1). Catalysed by ribulose-phosphate 3-epimerase: rpe (AFE_3247).
Step 14: D-Ribulose 5-phosphate <=> D-Ribulose 1,5-bisphosphate. ATP + D-Ribulose 5-phosphate <=> ADP + D-Ribulose 1,5-bisphosphate (R01523, EC 2.7.1.19). Catalysed by phosphoribulokinase: cbbP (AFE_0536).

## Reaction sequence 3
Step 1: 5-Phospho-alpha-D-ribose 1-diphosphate + L-Glutamine <=> 5-Phosphoribosylamine. 5-Phosphoribosylamine + Diphosphate + L-Glutamate <=> L-Glutamine + 5-Phospho-alpha-D-ribose 1-diphosphate + H2O (R01072, EC 2.4.2.14). Catalysed by amidophosphoribosyltransferase: purF (AFE_2064).
Step 2: 5-Phosphoribosylamine <=> 5'-Phosphoribosylglycinamide. ATP + 5-Phosphoribosylamine + Glycine <=> ADP + Orthophosphate + 5'-Phosphoribosylglycinamide (R04144, EC 6.3.4.13). Catalysed by phosphoribosylamine---glycine ligase: purD (AFE_2261).
Step 3: 5'-Phosphoribosylglycinamide <=> 5'-Phosphoribosyl-N-formylglycinamide. 10-Formyltetrahydrofolate + 5'-Phosphoribosylglycinamide <=> Tetrahydrofolate + 5'-Phosphoribosyl-N-formylglycinamide (R04325, EC 2.1.2.2). Catalysed by phosphoribosylglycinamide formyltransferase 1: purN (AFE_1896). Alternatively: Formate + ATP + 5'-Phosphoribosylglycinamide <=> ADP + Orthophosphate + 5'-Phosphoribosyl-N-formylglycinamide (R06974, EC 6.3.1.21). Catalysed by phosphoribosylglycinamide formyltransferase 2: purT (AFE_2023).
Step 4: 5'-Phosphoribosyl-N-formylglycinamide <=> 2-(Formamido)-N1-(5'-phosphoribosyl)acetamidine. ATP + 5'-Phosphoribosyl-N-formylglycinamide + L-Glutamine + H2O <=> ADP + Orthophosphate + 2-(Formamido)-N1-(5'-phosphoribosyl)acetamidine + L-Glutamate (R04463, EC 6.3.5.3). Catalysed by phosphoribosylformylglycinamidine synthase: purL (AFE_2354).
Step 5: 2-(Formamido)-N1-(5'-phosphoribosyl)acetamidine <=> Aminoimidazole ribotide. ATP + 2-(Formamido)-N1-(5'-phosphoribosyl)acetamidine <=> ADP + Orthophosphate + Aminoimidazole ribotide (R04208, EC 6.3.3.1). Catalysed by phosphoribosylformylglycinamidine cyclo-ligase: purM (AFE_1897).
Step 6: Aminoimidazole ribotide <=> 5-Carboxyamino-1-(5-phospho-D-ribosyl)imidazole. ATP + Aminoimidazole ribotide + HCO3- <=> ADP + Orthophosphate + 5-Carboxyamino-1-(5-phospho-D-ribosyl)imidazole (R07404, EC 6.3.4.18). Catalysed by 5-(carboxyamino)imidazole ribonucleotide synthase: purK (AFE_0273).
Step 7: 5-Carboxyamino-1-(5-phospho-D-ribosyl)imidazole <=> 1-(5-Phospho-D-ribosyl)-5-amino-4-imidazolecarboxylate (R07405, EC 5.4.99.18). Catalysed by 5-(carboxyamino)imidazole ribonucleotide mutase: purE (AFE_0272).
Step 8: 1-(5-Phospho-D-ribosyl)-5-amino-4-imidazolecarboxylate <=> 1-(5'-Phosphoribosyl)-5-amino-4-(N-succinocarboxamide)-imidazole. ATP + 1-(5-Phospho-D-ribosyl)-5-amino-4-imidazolecarboxylate + L-Aspartate <=> ADP + Orthophosphate + 1-(5'-Phosphoribosyl)-5-amino-4-(N-succinocarboxamide)-imidazole (R04591, EC 6.3.2.6). Catalysed by phosphoribosylaminoimidazole-succinocarboxamide synthase: purC (AFE_2355).
Step 9: 1-(5'-Phosphoribosyl)-5-amino-4-(N-succinocarboxamide)-imidazole <=> 1-(5'-Phosphoribosyl)-5-amino-4-imidazolecarboxamide. 1-(5'-Phosphoribosyl)-5-amino-4-(N-succinocarboxamide)-imidazole <=> Fumarate + 1-(5'-Phosphoribosyl)-5-amino-4-imidazolecarboxamide (R04559, EC 4.3.2.2). Catalysed by adenylosuccinate lyase: purB (AFE_2356).
Step 10: 1-(5'-Phosphoribosyl)-5-amino-4-imidazolecarboxamide <=> 1-(5'-Phosphoribosyl)-5-formamido-4-imidazolecarboxamide. 10-Formyltetrahydrofolate + 1-(5'-Phosphoribosyl)-5-amino-4-imidazolecarboxamide <=> Tetrahydrofolate + 1-(5'-Phosphoribosyl)-5-formamido-4-imidazolecarboxamide (R04560, EC 2.1.2.3). Catalysed by phosphoribosylaminoimidazolecarboxamide formyltransferase / IMP cyclohydrolase: purH (AFE_2260).
Step 11: 1-(5'-Phosphoribosyl)-5-formamido-4-imidazolecarboxamide <=> IMP. IMP + H2O <=> 1-(5'-Phosphoribosyl)-5-formamido-4-imidazolecarboxamide (R01127, EC 3.5.4.10). Catalysed by phosphoribosylaminoimidazolecarboxamide formyltransferase / IMP cyclohydrolase: purH.

## Reaction sequence 4
Step 1: beta-D-Glucose 6-phosphate <=> D-Glucono-1,5-lactone 6-phosphate. beta-D-Glucose 6-phosphate + NADP+ <=> D-Glucono-1,5-lactone 6-phosphate + NADPH + H+ (R02736, EC 1.1.1.363, 1.1.1.49). Catalysed by glucose-6-phosphate 1-dehydrogenase: zwf (AFE_2025). Alternatively: beta-D-Glucose 6-phosphate + NAD+ <=> D-Glucono-1,5-lactone 6-phosphate + NADH + H+ (R10907, EC 1.1.1.363). Catalysed by glucose-6-phosphate 1-dehydrogenase: zwf.
Step 2: D-Glucono-1,5-lactone 6-phosphate <=> 6-Phospho-D-gluconate. D-Glucono-1,5-lactone 6-phosphate + H2O <=> 6-Phospho-D-gluconate (R02035, EC 3.1.1.31). Catalysed by 6-phosphogluconolactonase: pgl (AFE_2833).
Step 3: 6-Phospho-D-gluconate <=> D-Ribulose 5-phosphate. 6-Phospho-D-gluconate + NADP+ <=> D-Ribulose 5-phosphate + CO2 + NADPH + H+ (R01528, EC 1.1.1.44). Catalysed by 6-phosphogluconate dehydrogenase: AFE_2024. Alternatively: 6-Phospho-D-gluconate + NAD+ <=> D-Ribulose 5-phosphate + CO2 + NADH + H+ (R10221, EC 1.1.1.343). Catalysed by 6-phosphogluconate dehydrogenase: AFE_2024.
Step 4: D-Ribulose 5-phosphate <=> D-Xylulose 5-phosphate. Reaction R01529 (rpe), as in step 13 of reaction sequence 2.
Step 5: From the product of step 3: D-Ribulose 5-phosphate <=> D-Ribose 5-phosphate. Reaction R01056 (rpiA), as in step 12 of reaction sequence 2.
Step 6: D-Ribose 5-phosphate + D-Xylulose 5-phosphate <=> Sedoheptulose 7-phosphate + D-Glyceraldehyde 3-phosphate. Reaction R01641 (tkt-1, tkt-2), as in step 11 of reaction sequence 2.
Step 7: Sedoheptulose 7-phosphate + D-Glyceraldehyde 3-phosphate <=> D-Erythrose 4-phosphate + D-Fructose 6-phosphate. Reaction R08575 (tal), as in step 9 of reaction sequence 2.
Step 8: D-Erythrose 4-phosphate + D-Xylulose 5-phosphate <=> D-Fructose 6-phosphate + D-Glyceraldehyde 3-phosphate. Reaction R01067 (tkt-1, tkt-2), as in step 7 of reaction sequence 2.
Step 9: D-Fructose 6-phosphate <=> alpha-D-Glucose 6-phosphate. alpha-D-Glucose 6-phosphate <=> D-Fructose 6-phosphate (R13199, EC 5.3.1.9). Catalysed by glucose-6-phosphate isomerase: pgi (AFE_2924).
Step 10: alpha-D-Glucose 6-phosphate <=> beta-D-Glucose 6-phosphate (R02739, EC 5.3.1.9). Catalysed by glucose-6-phosphate isomerase: pgi.

## Reaction sequence 5
Step 1: Pyruvate <=> (S)-2-Acetolactate. (S)-2-Acetolactate + CO2 <=> 2 Pyruvate (R00226, EC 2.2.1.6). Catalysed by acetolactate synthase I/II/III large subunit: ilvB (AFE_0745); acetolactate synthase I/III small subunit: ilvN (AFE_0746).
Step 2: (S)-2-Acetolactate <=> 3-Hydroxy-3-methyl-2-oxobutanoic acid (R05071, EC 1.1.1.86). Catalysed by ketol-acid reductoisomerase: ilvC (AFE_0747).
Step 3: 3-Hydroxy-3-methyl-2-oxobutanoic acid => (R)-2,3-Dihydroxy-3-methylbutanoate. (R)-2,3-Dihydroxy-3-methylbutanoate + NADP+ <=> 3-Hydroxy-3-methyl-2-oxobutanoic acid + NADPH + H+ (R04440, EC 1.1.1.86). Catalysed by ketol-acid reductoisomerase: ilvC.
Alternative to steps 2-3: (S)-2-Acetolactate => (R)-2,3-Dihydroxy-3-methylbutanoate. (R)-2,3-Dihydroxy-3-methylbutanoate + NADP+ <=> (S)-2-Acetolactate + NADPH + H+ (R04439, EC 1.1.1.86). Catalysed by ketol-acid reductoisomerase: ilvC.
Step 4: (R)-2,3-Dihydroxy-3-methylbutanoate <=> 3-Methyl-2-oxobutanoic acid. (R)-2,3-Dihydroxy-3-methylbutanoate <=> 3-Methyl-2-oxobutanoic acid + H2O (R04441, EC 4.2.1.9). Catalysed by dihydroxy-acid dehydratase: ilvD-2 (AFE_0662), ilvD-1 (AFE_1673).
Step 5: 3-Methyl-2-oxobutanoic acid <=> L-Valine. L-Valine + 2-Oxoglutarate <=> 3-Methyl-2-oxobutanoic acid + L-Glutamate (R01214, EC 2.6.1.42). Catalysed by branched-chain amino acid aminotransferase: ilvE (AFE_0547).
Step 6: New starting compound: 2-Oxobutanoate <=> (S)-2-Aceto-2-hydroxybutanoate. Pyruvate + 2-Oxobutanoate <=> (S)-2-Aceto-2-hydroxybutanoate + CO2 (R08648, EC 2.2.1.6). Catalysed by acetolactate synthase I/II/III large subunit: ilvB; acetolactate synthase I/III small subunit: ilvN.
Step 7: (S)-2-Aceto-2-hydroxybutanoate <=> (R)-3-Hydroxy-3-methyl-2-oxopentanoate (R05069, EC 1.1.1.86). Catalysed by ketol-acid reductoisomerase: ilvC.
Step 8: (R)-3-Hydroxy-3-methyl-2-oxopentanoate => (R)-2,3-Dihydroxy-3-methylpentanoate. (R)-2,3-Dihydroxy-3-methylpentanoate + NADP+ <=> (R)-3-Hydroxy-3-methyl-2-oxopentanoate + NADPH + H+ (R05068, EC 1.1.1.86). Catalysed by ketol-acid reductoisomerase: ilvC.
Step 9: (R)-2,3-Dihydroxy-3-methylpentanoate <=> (S)-3-Methyl-2-oxopentanoic acid. (R)-2,3-Dihydroxy-3-methylpentanoate <=> (S)-3-Methyl-2-oxopentanoic acid + H2O (R05070, EC 4.2.1.9). Catalysed by dihydroxy-acid dehydratase: ilvD-2, ilvD-1.
Step 10: (S)-3-Methyl-2-oxopentanoic acid <=> L-Isoleucine. L-Isoleucine + 2-Oxoglutarate <=> (S)-3-Methyl-2-oxopentanoic acid + L-Glutamate (R02199, EC 2.6.1.42). Catalysed by branched-chain amino acid aminotransferase: ilvE.

## Reaction sequence 6
Step 1: alpha-D-Glucose <=> alpha-D-Glucose 6-phosphate. ATP + alpha-D-Glucose <=> ADP + alpha-D-Glucose 6-phosphate (R01786, EC 2.7.1.2). Catalysed by glucokinase: AFE_2841.
Step 2: alpha-D-Glucose 6-phosphate <=> D-Fructose 6-phosphate. Reaction R13199 (pgi), as in step 9 of reaction sequence 4.
Step 3: D-Fructose 6-phosphate <=> D-Fructose 1,6-bisphosphate. ATP + D-Fructose 6-phosphate <=> ADP + D-Fructose 1,6-bisphosphate (R00756, EC 2.7.1.11). Catalysed by 6-phosphofructokinase 2: AFE_1807.
Step 4: D-Fructose 1,6-bisphosphate <=> Glycerone phosphate + D-Glyceraldehyde 3-phosphate. Reaction R01068 (AFE_1676, fba, AFE_1802), as in step 5 of reaction sequence 2.
Step 5: Glycerone phosphate <=> D-Glyceraldehyde 3-phosphate. Reaction R01015 (tpiA), as in step 4 of reaction sequence 2.
Step 6: D-Glyceraldehyde 3-phosphate <=> 3-Phospho-D-glyceroyl phosphate. Reaction R01061 (gap), as in step 3 of reaction sequence 2.
Step 7: 3-Phospho-D-glyceroyl phosphate <=> 3-Phospho-D-glycerate. Reaction R01512 (pgk), as in step 2 of reaction sequence 2.
Step 8: 3-Phospho-D-glycerate <=> 2-Phospho-D-glycerate. 2-Phospho-D-glycerate <=> 3-Phospho-D-glycerate (R01518, EC 5.4.2.12). Catalysed by 2,3-bisphosphoglycerate-independent phosphoglycerate mutase: gpmI-2 (AFE_0526), gpmI-1 (AFE_1815).
Step 9: 2-Phospho-D-glycerate <=> Phosphoenolpyruvate. 2-Phospho-D-glycerate <=> Phosphoenolpyruvate + H2O (R00658, EC 4.2.1.11). Catalysed by enolase 1/2/3: eno (AFE_0849).
Step 10: Phosphoenolpyruvate <=> Pyruvate. ATP + Pyruvate <=> ADP + Phosphoenolpyruvate (R00200, EC 2.7.1.40). Catalysed by pyruvate kinase: AFE_0749, pyk (AFE_1801), pykA (AFE_3249).

## Reaction sequence 7
Step 1: L-Aspartate <=> 4-Phospho-L-aspartate. ATP + L-Aspartate <=> ADP + 4-Phospho-L-aspartate (R00480, EC 2.7.2.4). Catalysed by aspartate kinase: AFE_0407.
Step 2: 4-Phospho-L-aspartate <=> L-Aspartate 4-semialdehyde. L-Aspartate 4-semialdehyde + Orthophosphate + NADP+ <=> 4-Phospho-L-aspartate + NADPH + H+ (R02291, EC 1.2.1.11). Catalysed by aspartate-semialdehyde dehydrogenase: asd (AFE_2074).
Step 3: L-Aspartate 4-semialdehyde <=> (2S,4S)-4-Hydroxy-2,3,4,5-tetrahydrodipicolinate. L-Aspartate 4-semialdehyde + Pyruvate <=> (2S,4S)-4-Hydroxy-2,3,4,5-tetrahydrodipicolinate + H2O (R10147, EC 4.3.3.7). Catalysed by 4-hydroxy-tetrahydrodipicolinate synthase: dapA (AFE_2358).
Step 4: (2S,4S)-4-Hydroxy-2,3,4,5-tetrahydrodipicolinate <=> 2,3,4,5-Tetrahydrodipicolinate. 2,3,4,5-Tetrahydrodipicolinate + NAD+ + H2O <=> (2S,4S)-4-Hydroxy-2,3,4,5-tetrahydrodipicolinate + NADH + H+ (R04198, EC 1.17.1.8). Catalysed by 4-hydroxy-tetrahydrodipicolinate reductase: dapB (AFE_2663). Alternatively: 2,3,4,5-Tetrahydrodipicolinate + NADP+ + H2O <=> (2S,4S)-4-Hydroxy-2,3,4,5-tetrahydrodipicolinate + NADPH + H+ (R04199, EC 1.17.1.8). Catalysed by 4-hydroxy-tetrahydrodipicolinate reductase: dapB.
Step 5: 2,3,4,5-Tetrahydrodipicolinate <=> N-Succinyl-2-L-amino-6-oxoheptanedioate. Succinyl-CoA + 2,3,4,5-Tetrahydrodipicolinate + H2O <=> CoA + N-Succinyl-2-L-amino-6-oxoheptanedioate (R04365, EC 2.3.1.117). Catalysed by 2,3,4,5-tetrahydropyridine-2,6-dicarboxylate N-succinyltransferase: dapD (AFE_1820).
Step 6: N-Succinyl-2-L-amino-6-oxoheptanedioate <=> N-Succinyl-LL-2,6-diaminoheptanedioate. N-Succinyl-LL-2,6-diaminoheptanedioate + 2-Oxoglutarate <=> N-Succinyl-2-L-amino-6-oxoheptanedioate + L-Glutamate (R04475, EC 2.6.1.17). Catalysed by acetylornithine/N-succinyldiaminopimelate aminotransferase: argD (AFE_0406); N-succinyldiaminopimelate aminotransferase: AFE_1821.
Step 7: N-Succinyl-LL-2,6-diaminoheptanedioate <=> LL-2,6-Diaminoheptanedioate. N-Succinyl-LL-2,6-diaminoheptanedioate + H2O <=> Succinate + LL-2,6-Diaminoheptanedioate (R02734, EC 3.5.1.18). Catalysed by succinyl-diaminopimelate desuccinylase: dapE (AFE_1819).
Step 8: LL-2,6-Diaminoheptanedioate <=> meso-2,6-Diaminoheptanedioate (R02735, EC 5.1.1.7). Catalysed by diaminopimelate epimerase: dapF (AFE_2743).
Step 9: meso-2,6-Diaminoheptanedioate <=> L-Lysine. meso-2,6-Diaminoheptanedioate <=> L-Lysine + CO2 (R00451, EC 4.1.1.20). Catalysed by diaminopimelate decarboxylase: lysA (AFE_3279).

## Reaction sequence 8
Step 1: Malonyl-[acyl-carrier protein] <=> Malonyl-[acp] methyl ester. S-Adenosyl-L-methionine + Malonyl-[acyl-carrier protein] <=> S-Adenosyl-L-homocysteine + Malonyl-[acp] methyl ester (R09543, EC 2.1.1.197). Catalysed by malonyl-CoA O-methyltransferase: bioC (AFE_0245).
Step 2: Malonyl-[acp] methyl ester <=> 3-Ketoglutaryl-[acp] methyl ester. Malonyl-[acp] methyl ester + Malonyl-[acyl-carrier protein] <=> 3-Ketoglutaryl-[acp] methyl ester + CO2 + Acyl-carrier protein (R10115, EC 2.3.1.179, 2.3.1.41). Catalysed by 3-oxoacyl-[acyl-carrier-protein] synthase I: AFE_0796; 3-oxoacyl-[acyl-carrier-protein] synthase II: fabF.
Step 3: 3-Ketoglutaryl-[acp] methyl ester <=> 3-Hydroxyglutaryl-[acp] methyl ester. 3-Ketoglutaryl-[acp] methyl ester + NADPH + H+ <=> 3-Hydroxyglutaryl-[acp] methyl ester + NADP+ (R10116, EC 1.1.1.100). Catalysed by 3-oxoacyl-[acyl-carrier protein] reductase: AFE_0793, fabG.
Step 4: 3-Hydroxyglutaryl-[acp] methyl ester <=> Enoylglutaryl-[acp] methyl ester. 3-Hydroxyglutaryl-[acp] methyl ester <=> Enoylglutaryl-[acp] methyl ester + H2O (R10117, EC 4.2.1.59). Catalysed by 3-hydroxyacyl-[acyl-carrier-protein] dehydratase: fabZ.
Step 5: Enoylglutaryl-[acp] methyl ester <=> Glutaryl-[acp] methyl ester. Enoylglutaryl-[acp] methyl ester + NADPH + H+ <=> Glutaryl-[acp] methyl ester + NADP+ (R10118, EC 1.3.1.10). Catalysed by enoyl-[acyl-carrier protein] reductase I: fabI.
Step 6: Glutaryl-[acp] methyl ester <=> 3-Ketopimeloyl-[acp] methyl ester. Glutaryl-[acp] methyl ester + Malonyl-[acyl-carrier protein] <=> 3-Ketopimeloyl-[acp] methyl ester + CO2 + Acyl-carrier protein (R10119, EC 2.3.1.179, 2.3.1.41). Catalysed by 3-oxoacyl-[acyl-carrier-protein] synthase I: AFE_0796; 3-oxoacyl-[acyl-carrier-protein] synthase II: fabF.
Step 7: 3-Ketopimeloyl-[acp] methyl ester <=> 3-Hydroxypimeloyl-[acp] methyl ester. 3-Ketopimeloyl-[acp] methyl ester + NADPH + H+ <=> 3-Hydroxypimeloyl-[acp] methyl ester + NADP+ (R10120, EC 1.1.1.100). Catalysed by 3-oxoacyl-[acyl-carrier protein] reductase: AFE_0793, fabG.
Step 8: 3-Hydroxypimeloyl-[acp] methyl ester <=> Enoylpimeloyl-[acp] methyl ester. 3-Hydroxypimeloyl-[acp] methyl ester <=> Enoylpimeloyl-[acp] methyl ester + H2O (R10121, EC 4.2.1.59). Catalysed by 3-hydroxyacyl-[acyl-carrier-protein] dehydratase: fabZ.
Step 9: Enoylpimeloyl-[acp] methyl ester <=> Pimeloyl-[acyl-carrier protein] methyl ester. Enoylpimeloyl-[acp] methyl ester + NADPH + H+ <=> Pimeloyl-[acyl-carrier protein] methyl ester + NADP+ (R10122, EC 1.3.1.10). Catalysed by enoyl-[acyl-carrier protein] reductase I: fabI.
Step 10: Pimeloyl-[acyl-carrier protein] methyl ester <=> Pimeloyl-[acyl-carrier protein]. Pimeloyl-[acyl-carrier protein] methyl ester + H2O <=> Pimeloyl-[acyl-carrier protein] + Methanol (R09725, EC 3.1.1.85). Catalysed by pimeloyl-[acyl-carrier protein] methyl ester esterase: bioH (AFE_0244).

## Reaction sequence 9
Step 1: 5-Phospho-alpha-D-ribose 1-diphosphate <=> 1-(5-Phospho-D-ribosyl)-ATP. 1-(5-Phospho-D-ribosyl)-ATP + Diphosphate <=> ATP + 5-Phospho-alpha-D-ribose 1-diphosphate (R01071, EC 2.4.2.17). Catalysed by ATP phosphoribosyltransferase: hisG (AFE_3040); ATP phosphoribosyltransferase regulatory subunit: hisZ (AFE_1888).

This pathway is Metabolic pathways - Acidithiobacillus ferrooxidans ATCC 23270.
KEGG pathway afr01100
Class: Pathway map
